One subsystem of AGORA2 Bacillus cereus BDRD ST196, a genome-scale metabolic model of Bacillus cereus BDRD ST196, version 2.01: 19 reactions and 11 genes.

1. alpha-amino acid:NAD+ oxidoreductase (deaminating)
   alpha-Amino acid + H2O + NAD+ ⇌ 2-Oxocarboxylate + NADH + Ammonium  (cytosol)
   Genes: BCERE0014_RS19040 or WP_002015088.1

2. Hydrolysis of L-alanyl-L-aspartate, EC 3.4.11.23
   L-alanyl-L-aspartate + H2O ⇌ L-alanine + L-aspartate  (cytosol)
   Genes: (BCERE0014_RS07095 or BCERE0014_RS00450 or WP_002030829.1 or BCERE0014_RS24455) or BCERE0014_RS22680 or (BCERE0014_RS17785 or BCERE0014_RS19245) or BCERE0014_RS11350 or BCERE0014_RS27665

3. Hydrolysis of L-alanyl-L-glutamine, EC 3.4.11.23
   L-alanyl-L-glutamine + H2O ⇌ L-alanine + L-glutamine  (cytosol)
   Genes: (WP_002030829.1 or BCERE0014_RS24455 or BCERE0014_RS07095 or BCERE0014_RS00450) or BCERE0014_RS22680 or (BCERE0014_RS19245 or BCERE0014_RS17785) or BCERE0014_RS11350 or BCERE0014_RS27665

4. Hydrolysis of L-alanyl-L-glutamate, EC 3.4.11.23
   L-alanyl-L-glutamate + H2O ⇌ L-alanine + L-glutamate  (cytosol)
   Genes: (BCERE0014_RS00450 or BCERE0014_RS07095 or BCERE0014_RS24455 or WP_002030829.1) or BCERE0014_RS22680 or (BCERE0014_RS17785 or BCERE0014_RS19245) or BCERE0014_RS11350 or BCERE0014_RS27665

5. Hydrolysis of L-alanylglycine, EC 3.4.11.23
   L-alanylglycine + H2O ⇌ L-alanine + Glycine  (cytosol)
   Genes: (BCERE0014_RS24455 or WP_002030829.1 or BCERE0014_RS00450 or BCERE0014_RS07095) or BCERE0014_RS22680 or (BCERE0014_RS19245 or BCERE0014_RS17785) or BCERE0014_RS11350 or BCERE0014_RS27665

6. Hydrolysis of L-alanyl-L-histidine, EC 3.4.11.23
   L-alanyl-L-histidine + H2O ⇌ L-alanine + L-histidine  (cytosol)
   Genes: (BCERE0014_RS00450 or BCERE0014_RS07095 or BCERE0014_RS24455 or WP_002030829.1) or BCERE0014_RS22680 or (BCERE0014_RS17785 or BCERE0014_RS19245) or BCERE0014_RS11350 or BCERE0014_RS27665

7. Hydrolysis of L-alanyl-L-leucine, EC 3.4.11.23
   L-alanyl-L-leucine + H2O ⇌ L-alanine + L-leucine  (cytosol)
   Genes: (BCERE0014_RS00450 or BCERE0014_RS07095 or BCERE0014_RS24455 or WP_002030829.1) or BCERE0014_RS22680 or (BCERE0014_RS19245 or BCERE0014_RS17785) or BCERE0014_RS11350 or BCERE0014_RS27665

8. Hydrolysis of L-alanyl-L-threonine, EC 3.4.11.23
   L-alanyl-L-threonine + H2O ⇌ L-alanine + L-threonine  (cytosol)
   Genes: (BCERE0014_RS24455 or WP_002030829.1 or BCERE0014_RS00450 or BCERE0014_RS07095) or BCERE0014_RS22680 or (BCERE0014_RS19245 or BCERE0014_RS17785) or BCERE0014_RS11350 or BCERE0014_RS27665

9. Hydrolysis of L-methionyl-L-alanine, EC 3.4.11.23
   H2O + L-methionyl-L-alanine ⇌ L-alanine + L-methionine  (cytosol)
   Genes: (BCERE0014_RS24455 or WP_002030829.1 or BCERE0014_RS00450 or BCERE0014_RS07095) or BCERE0014_RS22680 or (BCERE0014_RS19245 or BCERE0014_RS17785) or BCERE0014_RS11350 or BCERE0014_RS27665

10. Hydrolysis of Glycyl-L-methionine, EC 3.4.11.23
   Glycyl-L-methionine + H2O ⇌ Glycine + L-methionine  (cytosol)
   Genes: (BCERE0014_RS07095 or BCERE0014_RS00450 or WP_002030829.1 or BCERE0014_RS24455) or BCERE0014_RS22680 or (BCERE0014_RS19245 or BCERE0014_RS17785) or BCERE0014_RS11350 or BCERE0014_RS27665

11. Hydrolysis of Glycyl-L-asparagine, EC 3.4.11.23
   Glycyl-L-asparagine + H2O ⇌ L-asparagine + Glycine  (cytosol)
   Genes: (WP_002030829.1 or BCERE0014_RS24455 or BCERE0014_RS07095 or BCERE0014_RS00450) or BCERE0014_RS22680 or (BCERE0014_RS17785 or BCERE0014_RS19245) or BCERE0014_RS11350 or BCERE0014_RS27665

12. Hydrolysis of Glycyl-L-aspartate, EC 3.4.11.23
   Glycyl-L-aspartate + H2O ⇌ L-aspartate + Glycine  (cytosol)
   Genes: (WP_002030829.1 or BCERE0014_RS24455 or BCERE0014_RS07095 or BCERE0014_RS00450) or BCERE0014_RS22680 or (BCERE0014_RS19245 or BCERE0014_RS17785) or BCERE0014_RS11350 or BCERE0014_RS27665

13. Hydrolysis of Glycyl-L-glutamine, EC 3.4.11.23
   Glycyl-L-glutamine + H2O ⇌ L-glutamine + Glycine  (cytosol)
   Genes: (BCERE0014_RS24455 or WP_002030829.1 or BCERE0014_RS00450 or BCERE0014_RS07095) or BCERE0014_RS22680 or (BCERE0014_RS17785 or BCERE0014_RS19245) or BCERE0014_RS11350 or BCERE0014_RS27665

14. Hydrolysis of Glycyl-L-glutamate, EC 3.4.11.23
   Glycyl-L-glutamate + H2O ⇌ L-glutamate + Glycine  (cytosol)
   Genes: (BCERE0014_RS00450 or BCERE0014_RS07095 or BCERE0014_RS24455 or WP_002030829.1) or BCERE0014_RS22680 or (BCERE0014_RS17785 or BCERE0014_RS19245) or BCERE0014_RS11350 or BCERE0014_RS27665

15. Hydrolysis of Glycylleucine, EC 3.4.11.2
   Glycylleucine + H2O ⇌ Glycine + L-leucine  (cytosol)
   Genes: (BCERE0014_RS07095 or BCERE0014_RS00450 or WP_002030829.1 or BCERE0014_RS24455) or BCERE0014_RS22680 or (BCERE0014_RS19245 or BCERE0014_RS17785) or BCERE0014_RS11350 or BCERE0014_RS27665

16. Hydrolysis of Glycylphenylalanine, EC 3.4.11.2
   Glycylphenylalanine + H2O ⇌ Glycine + L-phenylalanine  (cytosol)
   Genes: (WP_002030829.1 or BCERE0014_RS24455 or BCERE0014_RS07095 or BCERE0014_RS00450) or BCERE0014_RS22680 or (BCERE0014_RS19245 or BCERE0014_RS17785) or BCERE0014_RS11350 or BCERE0014_RS27665

17. Hydrolysis of Prolylglycine, EC 3.4.13.18
   Glycylproline + H2O ⇌ Glycine + L-proline  (cytosol)
   Genes: (WP_002030829.1 or BCERE0014_RS24455 or BCERE0014_RS07095 or BCERE0014_RS00450) or BCERE0014_RS22680 or (BCERE0014_RS19245 or BCERE0014_RS17785) or BCERE0014_RS11350 or BCERE0014_RS27665

18. Hydrolysis of Glycyl-L-tyrosine, EC 3.4.11.23
   Glycyl-L-tyrosine + H2O ⇌ Glycine + L-tyrosine  (cytosol)
   Genes: (BCERE0014_RS07095 or BCERE0014_RS00450 or WP_002030829.1 or BCERE0014_RS24455) or BCERE0014_RS22680 or (BCERE0014_RS17785 or BCERE0014_RS19245) or BCERE0014_RS11350 or BCERE0014_RS27665

19. Gly-Cys aminopeptidase
   Gly-Cys + H2O → L-cysteine + Glycine  (cytosol)
   Genes: (BCERE0014_RS07095 or BCERE0014_RS00450 or WP_002030829.1 or BCERE0014_RS24455) or BCERE0014_RS22680 or (BCERE0014_RS19245 or BCERE0014_RS17785) or BCERE0014_RS11350 or BCERE0014_RS27665

Subsystem: Peptide metabolism